Organism: Saccharomyces cerevisiae
Category: Metabolic

## Reactions and transport
1. Hydrogen Ion + Glycerone phosphate + NADPH => NADP + Glycerol 3-phosphate
2. (2E)-Hexadecenoyl-CoA + Glycerol 3-phosphate => Coenzyme A + 1-palmitoylglycerol 3-phosphate; catalyst: Glycerol-3-phosphate O-acyltransferase (GPT2, SCT1)
3. Palmityl-CoA + 1-palmitoylglycerol 3-phosphate => Coenzyme A + PA(15:0/16:1(11Z)); catalyst: oleoyl-CoA: lysophosphatidate acyltransferase (LOA1, ALE1, TGL4, SLC1, TGL5)
4. Transport: PA(15:0/16:1(11Z)) [Endoplasmic Reticulum] => PA(15:0/16:1(11Z)) [Mitochondrial Outer Membrane]; transporter: ERMES COMPLEX (MMM1, MDM12, MDM10, MDM34)
5. Transport: PA(15:0/16:1(11Z)) [Mitochondrial Outer Membrane] => PA(15:0/16:1(11Z)) [Inner Membrane]; transporter: Ups1/Mdm35p heterodimer (UPS1, MDM35)
6. Cytidine triphosphate + Hydrogen Ion + PA(15:0/16:1(11Z)) => CDP-DG(15:0/16:1(11Z)) + Pyrophosphate; catalyst: Phosphatidate cytidylyltransferase (CDS1, TAM41); EC 2.7.7.41
7. CDP-DG(15:0/16:1(11Z)) + Glycerol 3-phosphate => Cytidine monophosphate + PGP(15:0/16:1(11Z)) + Hydrogen Ion; catalyst: CDP-diacylglycerol--glycerol-3-phosphate 3-phosphatidyltransferase (PGS1); EC 2.7.8.5
8. PGP(15:0/16:1(11Z)) + Water => PG(15:0/16:1(11Z)) + Phosphate; catalyst: Phosphatidylglycerophosphatase GEP4, mitochondrial (GEP4); EC 3.1.3.27
9. CDP-DG(16:1(11Z)/25:1(11Z)) + PG(15:0/16:1(11Z)) => Cytidine monophosphate + Hydrogen Ion + CL(15:0/16:1(11Z)/16:1(11Z)/25:1(11Z)); catalyst: Cardiolipin synthase (CMP-forming) (CRD1); EC 2.7.8.41
10. CL(15:0/16:1(11Z)/16:1(11Z)/25:1(11Z)) => CL(15:0/16:1(11Z)/16:1(11Z)/25:1(11Z)) (the change is not specified)
11. CL(15:0/16:1(11Z)/16:1(11Z)/25:1(11Z)) => 1-MLCL(0:0/16:0/16:0/16:0); catalyst: lipase Cldp1 (CENPK1137D_3078)
12. 1-MLCL(0:0/16:0/16:0/16:0) => 2-MLCL(16:0/16:0/16:0/0:0)
13. 2-MLCL(16:0/16:0/16:0/0:0) => 2-MLCL(16:0/16:0/16:0/0:0) (the change is not specified)
14. 2-MLCL(16:0/16:0/16:0/0:0) => CL(15:0/16:1(11Z)/16:1(11Z)/25:1(11Z)); catalyst: transacylase Taz1p (CENPK1137D_1833)

## Proteins
Glycerol-3-phosphate O-acyltransferase 2 (GPT2, P36148); Glycerol-3-phosphate O-acyltransferase 1 (SCT1, P32784); acyl-CoA:lyso-phospholipid acyltransferase (ALE1, Q08548); Probable 1-acyl-sn-glycerol-3-phosphate acyltransferase (SLC1, P33333); Lipase 4 (TGL4, P36165); Lysophosphatidic acid:oleoyl-CoA acyltransferase 1 (LOA1, Q06508); Lipase 5 (TGL5, Q12043); CDP-diacylglycerol--glycerol-3-phosphate 3-phosphatidyltransferase (PGS1, P25578); Phosphatidate cytidylyltransferase, mitochondrial (TAM41, P53230); Phosphatidylglycerophosphatase GEP4, mitochondrial (GEP4, P38812); Protein UPS1, mitochondrial (UPS1, Q05776); Mitochondrial distribution and morphology protein 34 (MDM34, P53083); Phosphatidate cytidylyltransferase (CDS1, P38221); Mitochondrial distribution and morphology protein 35 (MDM35, O60200); Maintenance of mitochondrial morphology protein 1 (MMM1, P41800); Mitochondrial distribution and morphology protein 10 (MDM10, P18409); Mitochondrial distribution and morphology protein 12 (MDM12, Q92328); Cardiolipin synthase (CMP-forming) (CRD1, Q07560); lipase Cldp1 (CENPK1137D_3078, N1P9W4); transacylase Taz1p (CENPK1137D_1833, N1NWI7)

## Metabolites
(2E)-Hexadecenoyl-CoA; 1-MLCL(0:0/16:0/16:0/16:0); 1-palmitoylglycerol 3-phosphate; 2-MLCL(16:0/16:0/16:0/0:0); CDP-DG(15:0/16:1(11Z)); CDP-DG(16:1(11Z)/25:1(11Z)); CL(15:0/16:1(11Z)/16:1(11Z)/25:1(11Z)); Coenzyme A; Cytidine monophosphate; Cytidine triphosphate; Glycerol 3-phosphate; Glycerone phosphate; Hydrogen Ion; NADP; NADPH; PA(15:0/16:1(11Z)); PG(15:0/16:1(11Z)); PGP(15:0/16:1(11Z)); Palmityl-CoA; Phosphate; Pyrophosphate; Water

## Description
The biosynthesis of cardiolipin (CL) begins in the endoplasmic reticulum. Glycerone phosphate interacts with an NADPH resulting in the release of NADP and glycerol 3-phosphate. Glycerol 3-phosphate reacts with glycerol-3-phosphate O-acyltransferase resulting in the release of 1-acyl-sn-glycerol 3-phosphate (lysophosphatidic acid or LysoPA). The resulting compound reacts with an acyl-CoA via lysophosphatidate acyltransferase, resulting in the release of a phosphatidic acid (PA or 1,2-diacyl-sn-glycerol 3-phosphate). Phosphatidic acid is transported to the mitochondrial outer membrane. Once in, it gets transported into the mitochondrial inner membrane. The phosphatidic acid reacts with cytidine triphosphate through a phosphatidate cytidyltransferase resulting in the release of a CDP-diacylglycerol (CDP-DG). The resulting compound reacts with a glycerol 3-phosphate through a CDP-diacylglycerol-glycerol-3-phosphate 3-phosphatidyltransferase resulting in the release of cytidine monophosphate and phosphatidylglycerophosphate (PGP). PGP reacts with phosphatidylglycerophosphatase GEP4 resulting in the release of phosphatidylglycerol (PG). PG reacts with a CDP-DG through a cardiolipin synthase resulting in the release of CL and cytidine monophosphate. Cardiolipin remodelling begins with the removal of an acyl chain to form 1-monolysocardiolipin (1-MLCL) via the lipase Cld1p. This is followed by the enzyme Taz1p transferring an acyl chain from a phospholipid (e.g. phosphatidylcholine) to reform cardiolipin.

Pathway: Cardiolipin Biosynthesis CL(15:0/16:1(11Z)/16:1(11Z)/25:1(11Z)) (SMP0010906, PW011764)